A KEGG organism pathway
Organism: Algoriphagus sp. NBT04N3 (Prokaryotes > Bacteria > Bacteroidota > Algoriphagus)
The steps and any description are KEGG's general ones. This genome's genes are matched to them by orthology.

## Reaction sequence 1
(1) D-Ribulose 5-phosphate => D-Arabinose 5-phosphate. D-Arabinose 5-phosphate <=> D-Ribulose 5-phosphate (R01530, EC 5.3.1.13). Catalysed by arabinose-5-phosphate isomerase: GYM62_12775.
(2) D-Arabinose 5-phosphate => 3-Deoxy-D-manno-octulosonate 8-phosphate. 3-Deoxy-D-manno-octulosonate 8-phosphate + Orthophosphate <=> Phosphoenolpyruvate + D-Arabinose 5-phosphate + H2O (R03254, EC 2.5.1.55). Catalysed by 2-dehydro-3-deoxyphosphooctonate aldolase (KDO 8-P synthase): kdsA (GYM62_05340).
(3) 3-Deoxy-D-manno-octulosonate 8-phosphate => 3-Deoxy-D-manno-octulosonate. 3-Deoxy-D-manno-octulosonate 8-phosphate + H2O <=> 3-Deoxy-D-manno-octulosonate + Orthophosphate (R03350, EC 3.1.3.45). Catalysed by 3-deoxy-D-manno-octulosonate 8-phosphate phosphatase (KDO 8-P phosphatase): GYM62_05335.
(4) 3-Deoxy-D-manno-octulosonate => CMP-3-deoxy-D-manno-octulosonate. CTP + 3-Deoxy-D-manno-octulosonate <=> Diphosphate + CMP-3-deoxy-D-manno-octulosonate (R03351, EC 2.7.7.38). Catalysed by 3-deoxy-manno-octulosonate cytidylyltransferase (CMP-KDO synthetase): kdsB (GYM62_04150).

## Reaction sequence 2
(1) D-Glucose 1-phosphate => dTDP-glucose. dTTP + D-Glucose 1-phosphate <=> Diphosphate + dTDP-glucose (R02328, EC 2.7.7.24). Catalysed by glucose-1-phosphate thymidylyltransferase: rfbA (GYM62_07430).
(2) dTDP-glucose => dTDP-4-oxo-6-deoxy-D-glucose. dTDP-glucose <=> dTDP-4-oxo-6-deoxy-D-glucose + H2O (R06513, EC 4.2.1.46). Catalysed by dTDP-glucose 4,6-dehydratase: rfbB (GYM62_07720).
(3) dTDP-4-oxo-6-deoxy-D-glucose <=> dTDP-4-dehydro-beta-L-rhamnose (R06514, EC 5.1.3.13). Catalysed by dTDP-4-dehydrorhamnose 3,5-epimerase: rfbC (GYM62_16905).
(4) dTDP-4-dehydro-beta-L-rhamnose => dTDP-L-rhamnose. dTDP-L-rhamnose + NADP+ <=> dTDP-4-dehydro-beta-L-rhamnose + NADPH + H+ (R02777, EC 1.1.1.133). Catalysed by dTDP-4-dehydrorhamnose reductase: GYM62_13470.

## Reaction sequence 3
(1) D-Glucose 1-phosphate => dTDP-glucose. Reaction R02328 (rfbA), as in step 1 of reaction sequence 2.
(2) dTDP-glucose => dTDP-4-oxo-6-deoxy-D-glucose. Reaction R06513 (rfbB), as in step 2 of reaction sequence 2.
(3) dTDP-4-oxo-6-deoxy-D-glucose => dTDP-4-amino-4,6-dideoxy-D-galactose. dTDP-4-amino-4,6-dideoxy-D-galactose + 2-Oxoglutarate <=> dTDP-4-oxo-6-deoxy-D-glucose + L-Glutamate (R04438, EC 2.6.1.59). Catalysed by dTDP-4-amino-4,6-dideoxygalactose transaminase: rffA (GYM62_03990).
(4) dTDP-4-amino-4,6-dideoxy-D-galactose => dTDP-4-acetamido-4,6-dideoxy-alpha-D-galactose. Acetyl-CoA + dTDP-4-amino-4,6-dideoxy-D-galactose <=> CoA + dTDP-4-acetamido-4,6-dideoxy-alpha-D-galactose (R10142, EC 2.3.1.210). Catalysed by dTDP-4-amino-4,6-dideoxy-D-galactose acyltransferase: GYM62_03975.

## Reaction sequence 4
(1) GDP-mannose => GDP-4-dehydro-6-deoxy-D-mannose. GDP-mannose <=> GDP-4-dehydro-6-deoxy-D-mannose + H2O (R00888, EC 4.2.1.47). Catalysed by GDPmannose 4,6-dehydratase: gmd (GYM62_09370).
(2) GDP-4-dehydro-6-deoxy-D-mannose => GDP-L-fucose. GDP-L-fucose + NADP+ <=> GDP-4-dehydro-6-deoxy-D-mannose + NADPH + H+ (R05692, EC 1.1.1.271). Catalysed by GDP-L-fucose synthase: GYM62_09380.

## Reaction sequence 5
(1) UDP-glucose => UDP-glucuronate. UDP-glucose + H2O + 2 NAD+ <=> UDP-glucuronate + 2 NADH + 2 H+ (R00286, EC 1.1.1.22). Catalysed by UDPglucose 6-dehydrogenase: GYM62_03675.
(2) UDP-glucuronate <=> UDP-D-galacturonate (R01385, EC 5.1.3.6). Catalysed by UDP-glucuronate 4-epimerase: GYM62_07725.

## Reaction sequence 6 (genes listed for only part of it)
(1) D-Fructose 6-phosphate => D-Glucosamine 6-phosphate. L-Glutamine + D-Fructose 6-phosphate <=> L-Glutamate + D-Glucosamine 6-phosphate (R00768, EC 2.6.1.16). Catalysed by glutamine---fructose-6-phosphate transaminase (isomerizing): glmS (GYM62_18130).
(2) D-Glucosamine 6-phosphate => alpha-D-Glucosamine 1-phosphate. Reaction R02060. No gene is listed for this step.
(3) alpha-D-Glucosamine 1-phosphate => N-Acetyl-alpha-D-glucosamine 1-phosphate. Reaction R05332. No gene is listed for this step.
(4) N-Acetyl-alpha-D-glucosamine 1-phosphate => UDP-N-acetyl-alpha-D-glucosamine. Reaction R00416. No gene is listed for this step.
(5) UDP-N-acetyl-alpha-D-glucosamine => UDP-N-acetyl-3-(1-carboxyvinyl)-D-glucosamine. Phosphoenolpyruvate + UDP-N-acetyl-alpha-D-glucosamine <=> UDP-N-acetyl-3-(1-carboxyvinyl)-D-glucosamine + Orthophosphate (R00660, EC 2.5.1.7). Catalysed by UDP-N-acetylglucosamine 1-carboxyvinyltransferase: murA (GYM62_19670).
(6) UDP-N-acetyl-3-(1-carboxyvinyl)-D-glucosamine => UDP-N-acetylmuramate. UDP-N-acetylmuramate + NAD+ <=> UDP-N-acetyl-3-(1-carboxyvinyl)-D-glucosamine + NADH + H+ (R03191, EC 1.3.1.98). Catalysed by UDP-N-acetylmuramate dehydrogenase: murB (GYM62_06260). Alternatively: UDP-N-acetylmuramate + NADP+ <=> UDP-N-acetyl-3-(1-carboxyvinyl)-D-glucosamine + NADPH + H+ (R03192, EC 1.3.1.98). Catalysed by UDP-N-acetylmuramate dehydrogenase: murB.

## Reaction sequence 7 (genes listed for only part of it)
(1) D-Glucose 1-phosphate => CDP-glucose. CTP + D-Glucose 1-phosphate <=> Diphosphate + CDP-glucose (R00956, EC 2.7.7.33). Catalysed by glucose-1-phosphate cytidylyltransferase: rfbF (GYM62_09325).
(2) CDP-glucose => CDP-4-dehydro-6-deoxy-D-glucose. CDP-glucose <=> CDP-4-dehydro-6-deoxy-D-glucose + H2O (R02426, EC 4.2.1.45). Catalysed by CDP-glucose 4,6-dehydratase: rfbG (GYM62_09320).
(3) CDP-4-dehydro-6-deoxy-D-glucose => CDP-4-dehydro-3,6-dideoxy-D-glucose. CDP-4-dehydro-3,6-dideoxy-D-glucose + NAD+ + H2O <=> CDP-4-dehydro-6-deoxy-D-glucose + NADH + H+ (R03391, EC 1.17.1.1). Catalysed by CDP-4-dehydro-6-deoxyglucose reductase, E3: GYM62_09330; CDP-4-dehydro-6-deoxyglucose reductase, E1: rfbH (GYM62_09315). Alternatively: CDP-4-dehydro-3,6-dideoxy-D-glucose + NADP+ + H2O <=> CDP-4-dehydro-6-deoxy-D-glucose + NADPH + H+ (R03392, EC 1.17.1.1). Catalysed by CDP-4-dehydro-6-deoxyglucose reductase, E3: GYM62_09330; CDP-4-dehydro-6-deoxyglucose reductase, E1: rfbH.
(4) CDP-4-dehydro-3,6-dideoxy-D-glucose => CDP-3,6-dideoxy-D-glucose. Reaction R04265. No gene is listed for this step.
(5) CDP-3,6-dideoxy-D-glucose => CDP-3,6-dideoxy-D-mannose. Reaction R04266. No gene is listed for this step.

## Reaction sequence 8 (genes listed for only part of it)
(1) alpha-D-Glucose => alpha-D-Glucose 6-phosphate. ATP + alpha-D-Glucose <=> ADP + alpha-D-Glucose 6-phosphate (R01786, EC 2.7.1.2). Catalysed by glucokinase: GYM62_01375, GYM62_06095. Alternatively: Polyphosphate + alpha-D-Glucose <=> Polyphosphate + alpha-D-Glucose 6-phosphate (R02189, EC 2.7.1.63). Catalysed by polyphosphate glucokinase: GYM62_07410.
(2) alpha-D-Glucose 6-phosphate => D-Glucose 1-phosphate. D-Glucose 1-phosphate <=> alpha-D-Glucose 6-phosphate (R00959, EC 5.4.2.2). Catalysed by phosphoglucomutase: GYM62_06280.
(3) D-Glucose 1-phosphate => UDP-glucose. Reaction R00289. No gene is listed for this step.

## Reaction sequence 9 (genes listed for only part of it)
(1) D-Fructose 6-phosphate <=> D-Mannose 6-phosphate. Reaction R00772. No gene is listed for this step.
(2) D-Mannose 6-phosphate <=> D-Mannose 1-phosphate (R01818, EC 5.4.2.8). Catalysed by phosphomannomutase: glmM (GYM62_17920).
(3) D-Mannose 1-phosphate => GDP-mannose. GTP + D-Mannose 1-phosphate <=> Diphosphate + GDP-mannose (R00885, EC 2.7.7.13). Catalysed by mannose-1-phosphate guanylyltransferase: GYM62_09395, GYM62_12770.
(4) GDP-mannose => GDP-4-dehydro-6-deoxy-D-mannose. Reaction R00888 (gmd), as in step 1 of reaction sequence 4.
(5) GDP-4-dehydro-6-deoxy-D-mannose => GDP-4-amino-4,6-dideoxy-alpha-D-mannose. Reaction R10460. No gene is listed for this step.

## Reaction sequence 10 (genes listed for only part of it)
(1) UDP-N-acetyl-alpha-D-glucosamine => UDP-N-acetyl-2-amino-2-deoxy-D-glucuronate. UDP-N-acetyl-alpha-D-glucosamine + 2 NAD+ + H2O <=> UDP-N-acetyl-2-amino-2-deoxy-D-glucuronate + 2 NADH + 2 H+ (R00421, EC 1.1.1.136). Catalysed by UDP-N-acetyl-D-glucosamine/UDP-N-acetyl-D-galactosamine dehydrogenase: GYM62_03740.
(2) UDP-N-acetyl-2-amino-2-deoxy-D-glucuronate <=> UDP-N-acetyl-D-galactosaminuronic acid. Reaction R08706. No gene is listed for this step.
(3) From the substrate of step 1: UDP-N-acetyl-alpha-D-glucosamine <=> UDP-N-acetyl-D-galactosamine. Reaction R00418. No gene is listed for this step.
(4) UDP-N-acetyl-D-galactosamine => UDP-N-acetyl-D-galactosaminuronic acid. UDP-N-acetyl-D-galactosamine + 2 NAD+ + H2O <=> UDP-N-acetyl-D-galactosaminuronic acid + 2 NADH + 2 H+ (R06894, EC 1.1.1.-). Catalysed by UDP-N-acetyl-D-glucosamine/UDP-N-acetyl-D-galactosamine dehydrogenase: GYM62_03740.

## Further reactions
- dTDP-4-oxo-6-deoxy-D-glucose => dTDP-3,4-dioxo-2,6-dideoxy-D-glucose. dTDP-4-oxo-6-deoxy-D-glucose <=> dTDP-3,4-dioxo-2,6-dideoxy-D-glucose + H2O (R05518, EC 4.2.1.159). Catalysed by dTDP-4-dehydro-6-deoxy-alpha-D-glucopyranose 2,3-dehydratase: GYM62_12440.
- 1,6-Anhydro-N-acetyl-beta-muramate => N-Acetylmuramic acid 6-phosphate. ATP + 1,6-Anhydro-N-acetyl-beta-muramate + H2O <=> ADP + N-Acetylmuramic acid 6-phosphate (R12755, EC 2.7.1.170). Catalysed by anhydro-N-acetylmuramic acid kinase: GYM62_16840.
- UDP-glucuronate => UDP-D-xylose. UDP-glucuronate <=> UDP-D-xylose + CO2 (R01384, EC 4.1.1.35). Catalysed by UDP-glucuronate decarboxylase: GYM62_08660.
- alpha-D-Galactose => alpha-D-Galactose 1-phosphate. ATP + alpha-D-Galactose <=> ADP + alpha-D-Galactose 1-phosphate (R01092, EC 2.7.1.6). Catalysed by galactokinase: GYM62_07710.
- UDP-N-acetyl-alpha-D-glucosamine <=> UDP-N-acetyl-D-mannosamine (R00420, EC 5.1.3.14). Catalysed by UDP-N-acetylglucosamine 2-epimerase (non-hydrolysing): wecB (GYM62_16435).
- UDP-glucose <=> UDP-alpha-D-galactose (R00291, EC 5.1.3.2). Catalysed by UDP-glucose 4-epimerase: galE (GYM62_09800).
- alpha-D-Glucose 6-phosphate <=> D-Fructose 6-phosphate (R13199, EC 5.3.1.9). Catalysed by glucose-6-phosphate isomerase: pgi (GYM62_12800).
- D-Fructose => D-Fructose 6-phosphate. ATP + D-Fructose <=> ADP + D-Fructose 6-phosphate (R00760, EC 2.7.1.4). Catalysed by fructokinase: GYM62_07930.

The pathway described above: Biosynthesis of nucleotide sugars - Algoriphagus sp. NBT04N3
KEGG pathway algo01250
Class: Pathway map

## Modules complete in this genome
- CMP-KDO biosynthesis, ribulose-5P => CMP-KDO (M00063)
- dTDP-L-Rha biosynthesis, Glc-1P => dTDP-L-Rha (M00793)
- GDP-L-Fuc biosynthesis, GDP-Man => GDP-L-Fuc (M01016)
- UDP-GlcA/GalA biosynthesis, UDP-Glc => UDP-GlcA => UDP-GalA (M00999)
- dTDP-D-Fuc4NAc biosynthesis, Glc-1P => dTDP-D-Fuc4NAc (M01025)
